Ubiquinone and other terpenoid-quinone biosynthesis in an organism or community that the file does not name
Subsystem of zeta_proteobacterium_SCGC_AB-137-J06_SEED_model (sandialabs/RetSynth), a genome-scale metabolic model of an organism or community that the file does not name. It holds 10 reactions and 2 genes.
The model file names no subsystems; reactions are grouped by the subsystem or pathway that their identifiers have in BiGG, VMH, KEGG or MetaCyc, so a group may be only a fragment of its pathway.

- S-Adenosyl-L-methionine + 2-Octaprenyl-6-methoxy-1,4-benzoquinone => H+ + 2-Octaprenyl-3-methyl-6-methoxy-1,4-benzoquinone + S-Adenosyl-homocysteine in the cytosol_0. rxn03397_c0 (EC 2.1.1.-), encoded by unknown gene.
- 2-Octaprenyl-3-methyl-6-methoxy-1,4-benzoquinone + O2 + NADPH => NADP + H2O + 2-Octaprenyl-3-methyl-5-hydroxy-6-methoxy-1,4-benzoquinone in the cytosol_0. 2-Octaprenyl-3-methyl-6-methoxy-1,4-benzoquinone ,NADPH2:oxygen (EC 1.14.13.-), encoded by kb|g.29779.CDS.898.
- 2-Octaprenyl-3-methyl-5-hydroxy-6-methoxy-1,4-benzoquinone + S-Adenosyl-L-methionine => Ubiquinone-8 + S-Adenosyl-homocysteine in the cytosol_0. 3-demethylubiquinone-9 3-o-methyltransferase (EC 2.1.1.64), encoded by unknown gene.
- Isochorismate => Chorismate in the cytosol_0. Chorismate hydroxymutase (EC 5.4.99.6), encoded by unknown gene.
- Chorismate => 4-Hydroxybenzoate + Pyruvate in the cytosol_0. chorismate pyruvate-lyase (4-hydroxybenzoate-forming) (EC 4.1.3.40), encoded by unknown gene.
- 4-Hydroxybenzoate + Farnesylfarnesylgeraniol => 3-Octaprenyl-4-hydroxybenzoate + PPi in the cytosol_0. Hydroxybenzoate octaprenyltransferase (EC 2.5.1.-), encoded by unknown gene.
- 3-Octaprenyl-4-hydroxybenzoate + H+ => CO2 + 2-Octaprenylphenol in the cytosol_0. Octaprenyl-hydroxybenzoate decarboxylase (EC 4.1.1.-), encoded by kb|g.29779.CDS.166.
- AMP + Succinylbenzoyl-CoA + PPi => Succinylbenzoate + H+ + ATP + CoA in the cytosol_0. O-Succinylbenzoate:CoA ligase (AMP-forming) (EC 6.2.1.26), encoded by unknown gene.
- Succinylbenzoate + H2O => SHCHC in the cytosol_0. O-succinylbenzoate-CoA synthase (EC 4.2.1.-), encoded by unknown gene.
- S-Adenosyl-L-methionine + 2-Octaprenyl-6-hydroxyphenol => 2-Octaprenyl-6-methoxyphenol + H+ + S-Adenosyl-homocysteine in the cytosol_0. 2-octaprenyl-6-hydroxyphenol methylase (EC 2.1.1.64), encoded by unknown gene.

Genes: kb|g.29779.CDS.898, kb|g.29779.CDS.166